Methylglyoxal Metabolism in Anaerosalibacter massiliensis
Subsystem of EMBL GEMs Anaerosalibacter massiliensis, a genome-scale metabolic model of Anaerosalibacter massiliensis. It holds 3 reactions and 2 genes.
The model file names no subsystems; reactions are grouped by the subsystem or pathway that their identifiers have in BiGG, VMH, KEGG or MetaCyc, so a group may be only a fragment of its pathway.

1. Hydroxyacylglutathione hydrolase (GLYOX), EC 3.1.2.6
   H2O + (R)-S-Lactoylglutathione -> Reduced glutathione + H+ + D-Lactate  (cytosol)
   Genes: WP_042682144.1

2. Methylglyoxal synthase (MGSA), EC 4.2.3.3
   Dihydroxyacetone phosphate -> Methylglyoxal + Phosphate  (cytosol)
   Genes: WP_081915258.1 (can also be spontaneous)

3. Aldose reductase (methylglyoxal) (ALR2), EC 1.1.1.-
   H+ + Methylglyoxal + NADPH -> Acetol + NADP+  (cytosol)